Fatty acid biosynthesis in Actinobacillus pleuropneumoniae serovar 5b str. L20
Subsystem of KBase model GCF_000015885.1, a genome-scale metabolic model of Actinobacillus pleuropneumoniae serovar 5b str. L20. It holds 29 reactions and 8 genes.
The model file names no subsystems; reactions are grouped by the subsystem or pathway that their identifiers have in BiGG, VMH, KEGG or MetaCyc, so a group may be only a fragment of its pathway.

- ATP + H2CO3 + Holo-[carboxylase] <=> ADP + Phosphate + H+ + Carboxybiotin-carboxyl-carrier protein in the cytosol. biotin-carboxyl-carrier-protein:carbon-dioxide ligase (ADP-forming) (EC 6.3.4.14), encoded by APL_RS09925.
- NADH + 2 H+ + (2E)-Dodecenoyl-[acp] => NAD + Dodecanoyl-ACP in the cytosol. Dodecanoyl-[acyl-carrier protein]:malonyl-CoA C-acyltransferase(decarboxylating, oxoacyl- and enoyl-reducing) (EC 1.3.1.9, 2.3.1.86), encoded by APL_RS03925.
- Dodecanoyl-ACP + Malonyl-acyl-carrierprotein- => CO2 + 3-oxotetradecanoyl-acp + ACP in the cytosol. dodecanoyl-[acyl-carrier-protein]:malonyl-[acyl-carrier-protein] C-acyltransferase (decarboxylating) (EC 2.3.1.179, 2.3.1.180, 2.3.1.41), encoded by APL_RS07320 or APL_RS05510.
- NADP + HMA <=> NADPH + 3-oxotetradecanoyl-acp in the cytosol. (3R)-3-Hydroxytetradecanoyl-[acyl-carrier-protein]:NADP+ oxidoreductase (EC 1.1.1.100, 2.3.1.85, 2.3.1.86), encoded by APL_RS10560.
- CoA + H+ + hexadecanoyl-acp <=> Palmitoyl-CoA + ACP in the cytosol. [Acyl-carrier-protein] acetyltransferase, encoded by APL_RS10565.
- H+ + Malonyl-CoA + ACP <=> CoA + Malonyl-acyl-carrierprotein- in the cytosol. Malonyl-CoA:[acyl-carrier-protein] S-malonyltransferase (EC 2.3.1.39, 2.3.1.85, 2.3.1.86), encoded by APL_RS10565.
- Butyryl-ACP + Malonyl-acyl-carrierprotein- => CO2 + 3-Oxohexanoyl-[acp] + ACP in the cytosol. butyryl-[acyl-carrier protein]:malonyl-[acyl-carrier-protein] C-acyltransferase (decarboxylating) (EC 2.3.1.179, 2.3.1.180, 2.3.1.41), encoded by APL_RS07320 or APL_RS05510.
- NADP + D-3-Hydroxyhexanoyl-[acp] <=> NADPH + 3-Oxohexanoyl-[acp] in the cytosol. (3R)-3-Hydroxyhexanoyl-[acyl-carrier-protein]:NADP+ oxidoreductase (EC 1.1.1.100, 2.3.1.85, 2.3.1.86), encoded by APL_RS10560.
- Acetyl-CoA + ACP <=> CoA + Acetyl-ACP in the cytosol. acetyl-CoA:[acyl-carrier-protein] S-acetyltransferase (EC 2.3.1.179, 2.3.1.180, 2.3.1.38), encoded by APL_RS07320.
- Malonyl-acyl-carrierprotein- + Acetyl-ACP => CO2 + Acetoacetyl-ACP + ACP in the cytosol. Acyl-[acyl-carrier-protein]:malonyl-[acyl-carrier-protein] C-acyltransferase (decarboxylating) (EC 2.3.1.179, 2.3.1.180, 2.3.1.41), encoded by APL_RS07320 or APL_RS05510.
- NADP + (R)-3-Hydroxybutanoyl-[acyl-carrier protein] <=> NADPH + Acetoacetyl-ACP in the cytosol. (3R)-3-Hydroxybutanoyl-[acyl-carrier protein]:NADP+ oxidoreductase (EC 1.1.1.100, 2.3.1.85, 2.3.1.86), encoded by APL_RS10560.
- H2O + 2 NADP + CO2 + Myristoyl-ACP + ACP => 2 NADPH + 2 H+ + Dodecanoyl-ACP + Malonyl-acyl-carrierprotein- in the cytosol. fatty-acyl-ACP synthase (n-C14:0ACP), mitochondrial, no gene assigned.
- H+ + Hexanoyl-ACP + Malonyl-acyl-carrierprotein- => CO2 + 3-oxooctanoyl-acp + ACP in the cytosol. hexanoyl-[acyl-carrier protein]:malonyl-[acyl-carrier-protein] C-acyltransferase (decarboxylating) (EC 2.3.1.179, 2.3.1.180, 2.3.1.41), encoded by APL_RS07320 or APL_RS05510.
- NADP + (R)-3-Hydroxyoctanoyl-[acyl-carrier protein] <=> NADPH + H+ + 3-oxooctanoyl-acp in the cytosol. (3R)-3-Hydroxyoctanoyl-[acyl-carrier-protein]:NADP+ oxidoreductase (EC 1.1.1.100, 2.3.1.85, 2.3.1.86), encoded by APL_RS10560.
- Decanoyl-ACP + Malonyl-acyl-carrierprotein- => CO2 + 3-oxododecanoyl-acp + ACP in the cytosol. Decanoyl-[acyl-carrier protein]:malonyl-[acyl-carrier-protein] C-acyltransferase (decarboxylating) (EC 2.3.1.179, 2.3.1.180, 2.3.1.41), encoded by APL_RS07320 or APL_RS05510.
- NADP + D-3-Hydroxydodecanoyl-[acp] <=> NADPH + 3-oxododecanoyl-acp in the cytosol. (3R)-3-Hydroxydodecanoyl-[acyl-carrier-protein]:NADP+ oxidoreductase (EC 1.1.1.100, 2.3.1.85, 2.3.1.86), encoded by APL_RS10560.
- Myristoyl-ACP + Malonyl-acyl-carrierprotein- => CO2 + 3-oxohexadecanoyl-acp + ACP in the cytosol. Tetradecanoyl-[acyl-carrier protein]:malonyl-[acyl-carrier-protein] C-acyltransferase (decarboxylating) (EC 2.3.1.179, 2.3.1.180, 2.3.1.41), encoded by APL_RS07320 or APL_RS05510.
- NADP + R-3-hydroxypalmitoyl-acyl-carrierprotein- <=> NADPH + 3-oxohexadecanoyl-acp in the cytosol. (3R)-3-Hydroxypalmitoyl-[acyl-carrier-protein]:NADP+ oxidoreductase (EC 1.1.1.100, 2.3.1.85, 2.3.1.86), encoded by APL_RS10560.
- Octanoyl-ACP + Malonyl-acyl-carrierprotein- => CO2 + 3-oxodecanoyl-acp + ACP in the cytosol. Octanoyl-[acyl-carrier protein]:malonyl-[acyl-carrier-protein] C-acyltransferase (decarboxylating) (EC 2.3.1.179, 2.3.1.180, 2.3.1.41), encoded by APL_RS07320 or APL_RS05510.
- NADP + (R)-3-Hydroxydecanoyl-[acyl-carrier protein] <=> NADPH + H+ + 3-oxodecanoyl-acp in the cytosol. (3R)-3-Hydroxydecanoyl-[acyl-carrier-protein]:NADP+ oxidoreductase (EC 1.1.1.100, 2.3.1.85, 2.3.1.86), encoded by APL_RS10560.
- NADH + 2 H+ + (2E)-Decenoyl-[acp] => NAD + Decanoyl-ACP in the cytosol. Decanoyl-[acyl-carrier protein]:malonyl-CoA C-acyltransferase(decarboxylating, oxoacyl- and enoyl-reducing) (EC 1.3.1.9, 2.3.1.86), encoded by APL_RS03925.
- NADH + 2 H+ + But-2-enoyl-[acyl-carrier protein] => NAD + Butyryl-ACP in the cytosol. Butyryl-[acyl-carrier protein]:malonyl-CoA C-acyltransferase(decarboxylating, oxoacyl- and enoyl-reducing) (EC 1.3.1.9, 2.3.1.86), encoded by APL_RS03925.
- NADH + H+ + (2E)-Octadecenoyl-[acp] <=> NAD + Stearoyl-[acyl-carrier protein] in the cytosol. rxn07579 (EC 1.3.1.-, 1.3.1.9), encoded by APL_RS03925.
- ATP + CoA + hexadecenoate => PPi + AMP + Hexadecenoyl-CoA in the cytosol. fatty-acid--CoA ligase (hexadecenoate), peroxisomal, encoded by APL_RS07470 and APL_RS02040.
- NADH + H+ + (2E)-Octenoyl-[acp] => NAD + Octanoyl-ACP in the cytosol. Octanoyl-[acyl-carrier protein]:malonyl-CoA C-acyltransferase(decarboxylating, oxoacyl- and enoyl-reducing) (EC 1.3.1.9, 2.3.1.86), encoded by APL_RS03925.
- ATP + CoA + Palmitate => PPi + AMP + H+ + Palmitoyl-CoA in the cytosol. Palmitate:CoA ligase (AMP-forming) (EC 6.2.1.3), encoded by APL_RS07470 and APL_RS02040.
- NADH + H+ + (2E)-Hexadecenoyl-[acp] => NAD + hexadecanoyl-acp in the cytosol. Hexadecanoyl-[acyl-carrier protein]:malonyl-CoA C-acyltransferase(decarboxylating, oxoacyl- and enoyl-reducing) (EC 1.3.1.9, 2.3.1.86), encoded by APL_RS03925.
- NADH + 2 H+ + (2E)-Tetradecenoyl-[acp] => NAD + Myristoyl-ACP in the cytosol. Tetradecanoyl-[acyl-carrier protein]:malonyl-CoA C-acyltransferase(decarboxylating, oxoacyl- and enoyl-reducing) (EC 1.3.1.9, 2.3.1.86), encoded by APL_RS03925.
- NADH + H+ + (2E)-Hexenoyl-[acp] => NAD + Hexanoyl-ACP in the cytosol. Hexanoyl-[acyl-carrier protein]:malonyl-CoA C-acyltransferase(decarboxylating, oxoacyl- and enoyl-reducing) (EC 1.3.1.9, 2.3.1.86), encoded by APL_RS03925.